GCF_964250425.1 (pascalaldo/bigg_models_data): Fructose and mannose metabolism
Organism: an organism or community that the file does not name
8 reactions and 12 genes.
The model file names no subsystems; reactions are grouped by the subsystem or pathway that their identifiers have in BiGG, VMH, KEGG or MetaCyc, so a group may be only a fragment of its pathway.

- ATP + D-Galactose -> ADP + D-Galactose 6-phosphate + H+ in the cytosol. A6PAG, encoded by CLOINNGCF_964250425_02970.
- ATP + Beta D-Galactose -> ADP + D-Galactose 6-phosphate + H+ in the cytosol. A6PAG2, encoded by CLOINNGCF_964250425_02970.
- ATP + Beta-D-fructose -> ADP + D-Fructose 6-phosphate + H+ in the cytosol. ABFPT2, no gene assigned.
- CTP + D-Fructose 6-phosphate -> CDP + D-Fructose 1,6-bisphosphate + H+ in the cytosol. CD6P, encoded by CLOINNGCF_964250425_02740.
- D-Fructose 6-phosphate + ITP -> D-Fructose 1,6-bisphosphate + H+ + IDP in the cytosol. ID6P, encoded by CLOINNGCF_964250425_02740.
- D-Fructose 6-phosphate + UTP -> D-Fructose 1,6-bisphosphate + H+ + UDP in the cytosol. UTP:D-fructose-6-phosphate 1-phosphotransferase EC:2.7.1.11, encoded by CLOINNGCF_964250425_02740.
- D-Fructose 1-phosphate <-> Dihydroxyacetone phosphate + D-Glyceraldehyde in the cytosol. D Fructose 1 phosphate D glyceraldehyde 3 phosphate lyase (EC 4.1.2.13), encoded by CLOINNGCF_964250425_04765 or CLOINNGCF_964250425_11250 or CLOINNGCF_964250425_12390 or CLOINNGCF_964250425_12560 or CLOINNGCF_964250425_13330 or CLOINNGCF_964250425_16725 or CLOINNGCF_964250425_16780.
- NAD+ + D-Sorbitol -> D-Fructose + H+ + NADH in the cytosol. D sorbitol dehydrogenase  D fructose producing (EC 1.1.1.14, 1.1.1.15), encoded by CLOINNGCF_964250425_04905 or CLOINNGCF_964250425_08045 or CLOINNGCF_964250425_08280.

Genes: CLOINNGCF_964250425_02970, CLOINNGCF_964250425_02740, CLOINNGCF_964250425_04765, CLOINNGCF_964250425_11250, CLOINNGCF_964250425_12390, CLOINNGCF_964250425_12560, CLOINNGCF_964250425_13330, CLOINNGCF_964250425_16725, CLOINNGCF_964250425_16780, CLOINNGCF_964250425_04905, CLOINNGCF_964250425_08045, CLOINNGCF_964250425_08280